GDP-mannose biosynthesis II in an organism or community that the file does not name
Subsystem of Oxford Tomato Core Model (ljs1002/Shameer-et-al-Productivity-potential-of-CAM), a genome-scale metabolic model of an organism or community that the file does not name. It holds 3 reactions and 6 genes.

reaction | equation | compartment | EC | gene rule | PMID
PGLUCISOM_RXN_c: PGLUCISOM-RXN:Glucose-6-phosphate isomerase | GLC-6-P <=> FRUCTOSE-6P | cytoplasm | 5.3.1.9 | (SOLYC12G014380.1) or (SOLYC04G076090.2) | -
PGLUCISOM_RXN_p: PGLUCISOM-RXN:Glucose-6-phosphate isomerase | GLC-6-P <=> FRUCTOSE-6P | plastid | 5.3.1.9 | (SOLYC12G014380.1) or (SOLYC04G076090.2) | -
2.7.7.13_RXN_c: 2.7.7.13-RXN:Mannose-1-phosphate guanylyltransferase | 0.65 GTP + MANNOSE-1P + 0.35 aGTP + H+ => GDP-MANNOSE + 0.35 aPPI + 0.65 PPi | cytoplasm | 2.7.7.13 | (SOLYC09G011220.2) or (SOLYC06G051270.2) or (SOLYC03G096730.2) or (SOLYC03G113790.2) | -

Genes: SOLYC12G014380.1, SOLYC04G076090.2, SOLYC09G011220.2, SOLYC06G051270.2, SOLYC03G096730.2, SOLYC03G113790.2